E. coli iJR904 (bioasp/meneco-pp): Nitrogen metabolism
Organism: an organism or community that the file does not name
10 reactions.
The model file names no subsystems; reactions are grouped by the subsystem or pathway that their identifiers have in BiGG, VMH, KEGG or MetaCyc, so a group may be only a fragment of its pathway.

1. 4-(2-Aminoethyl)-1,2-benzenediol:oxygen oxidoreductase(deaminating)(flavin-containing), EC 1.4.3.21, 1.4.3.4, 1.4.9.2
   Dopamine + H2O + O2 => Hydrogen peroxide + 3,4-Dihydroxyphenylacetaldehyde + Ammonium  (periplasm)

2. Allantoinase, EC 3.5.2.5
   Allantoin + H2O => H+ + Allantoate  (cytosol)

3. NADH:flavorubredoxin oxidoreductase, EC 1.7.1.14
   H+ + NADH + 2 Nitric oxide => H2O + NAD+ + Nitrous oxide  (cytosol)

4. Nitrate reductase (Ubiquinol-8)
   Ubiquinol-8 [cytosol] + Nitrate [periplasm] => Nitrite [periplasm] + H2O [periplasm] + Ubiquinone-8 [cytosol]

5. Nitrite Reductase (Ubiquinole-8, periplasm)
   3 Ubiquinol-8 [cytosol] + 2 H+ [periplasm] + Nitrite [periplasm] => Ammonium [periplasm] + 2 H2O [periplasm] + 3 Ubiquinone-8 [cytosol]

6. Nitrate reductase (Menaquinol-8) (periplasm), EC 1.7.99.4
   Menaquinol 8 [cytosol] + Nitrate [periplasm] => Menaquinone 8 [cytosol] + Nitrite [periplasm] + H2O [periplasm]

7. Nitric oxide dioxygenase, EC 1.14.12.17
   NADH + 2 Nitric oxide + 2 O2 => H+ + 2 Nitrate + NAD+  (cytosol)

8. Nitric oxide dioxygenase, EC 1.14.12.17
   NADPH + 2 Nitric oxide + 2 O2 => NADP+ + H+ + 2 Nitrate  (cytosol)

9. Oxamate transcarbamoylase, EC 2.1.3.5
   Oxalureate + Phosphate => Carbamoyl phosphate + Oxamate  (cytosol)

10. Tyramine:oxygen oxidoreductase(deaminating)(flavin-containing) (periplasm), EC 1.4.3.21, 1.4.3.22, 1.4.3.4
   H2O + O2 + Tyramine => 4-Hydroxyphenylacetaldehyde + Hydrogen peroxide + Ammonium  (periplasm)